2-Oxocarboxylic acid metabolism - Kovacikia minuta
KEGG pathway kov01210
Organism: Kovacikia minuta (Prokaryotes > Bacteria > Cyanobacteriota > Kovacikia)
Genes are placed on KEGG's reference pathway by orthology. The organism may not use every step.
Class: Pathway map

[Valine/isoleucine biosynthesis, pyruvate => valine / 2-oxobutanoate => isoleucine (module M00019, complete in this genome)]
1) Pyruvate => (S)-2-Acetolactate. (S)-2-Acetolactate + CO2 <=> 2 Pyruvate (R00226, EC 2.2.1.6). Catalysed by acetolactate synthase I/II/III large subunit: K9N68_08150, ilvB (K9N68_14655); acetolactate synthase I/III small subunit: ilvN (K9N68_27440).
2) (S)-2-Acetolactate <=> 3-Hydroxy-3-methyl-2-oxobutanoic acid (R05071, EC 1.1.1.86). Catalysed by ketol-acid reductoisomerase: ilvC (K9N68_30280).
3) 3-Hydroxy-3-methyl-2-oxobutanoic acid => (R)-2,3-Dihydroxy-3-methylbutanoate. (R)-2,3-Dihydroxy-3-methylbutanoate + NADP+ <=> 3-Hydroxy-3-methyl-2-oxobutanoic acid + NADPH + H+ (R04440, EC 1.1.1.86). Catalysed by ketol-acid reductoisomerase: ilvC.
* Alternative to steps 2-3: (S)-2-Acetolactate => (R)-2,3-Dihydroxy-3-methylbutanoate. (R)-2,3-Dihydroxy-3-methylbutanoate + NADP+ <=> (S)-2-Acetolactate + NADPH + H+ (R04439, EC 1.1.1.86). Catalysed by ketol-acid reductoisomerase: ilvC.
4) (R)-2,3-Dihydroxy-3-methylbutanoate => 3-Methyl-2-oxobutanoic acid. (R)-2,3-Dihydroxy-3-methylbutanoate <=> 3-Methyl-2-oxobutanoic acid + H2O (R04441, EC 4.2.1.9). Catalysed by dihydroxy-acid dehydratase: ilvD (K9N68_15295), ilvD (K9N68_37035).
5) 3-Methyl-2-oxobutanoic acid <=> L-Valine. L-Valine + 2-Oxoglutarate <=> 3-Methyl-2-oxobutanoic acid + L-Glutamate (R01214, EC 2.6.1.42). Catalysed by branched-chain amino acid aminotransferase: K9N68_09550.
6) New starting compound: 2-Oxobutanoate => (S)-2-Aceto-2-hydroxybutanoate. Pyruvate + 2-Oxobutanoate <=> (S)-2-Aceto-2-hydroxybutanoate + CO2 (R08648, EC 2.2.1.6). Catalysed by acetolactate synthase I/II/III large subunit: K9N68_08150, ilvB; acetolactate synthase I/III small subunit: ilvN.
7) (S)-2-Aceto-2-hydroxybutanoate <=> (R)-3-Hydroxy-3-methyl-2-oxopentanoate (R05069, EC 1.1.1.86). Catalysed by ketol-acid reductoisomerase: ilvC.
8) (R)-3-Hydroxy-3-methyl-2-oxopentanoate => (R)-2,3-Dihydroxy-3-methylpentanoate. (R)-2,3-Dihydroxy-3-methylpentanoate + NADP+ <=> (R)-3-Hydroxy-3-methyl-2-oxopentanoate + NADPH + H+ (R05068, EC 1.1.1.86). Catalysed by ketol-acid reductoisomerase: ilvC.
9) (R)-2,3-Dihydroxy-3-methylpentanoate => (S)-3-Methyl-2-oxopentanoic acid. (R)-2,3-Dihydroxy-3-methylpentanoate <=> (S)-3-Methyl-2-oxopentanoic acid + H2O (R05070, EC 4.2.1.9). Catalysed by dihydroxy-acid dehydratase: ilvD.
10) (S)-3-Methyl-2-oxopentanoic acid <=> L-Isoleucine. L-Isoleucine + 2-Oxoglutarate <=> (S)-3-Methyl-2-oxopentanoic acid + L-Glutamate (R02199, EC 2.6.1.42). Catalysed by branched-chain amino acid aminotransferase: K9N68_09550.

[Citrate cycle, first carbon oxidation, oxaloacetate => 2-oxoglutarate (module M00010, complete in this genome)]
1) Oxaloacetate + Acetyl-CoA => Citrate. Citrate + CoA <=> Acetyl-CoA + H2O + Oxaloacetate (R00351, EC 2.3.3.1, 2.3.3.5). Catalysed by citrate synthase: K9N68_30880.
2) Citrate => Isocitrate. Citrate <=> cis-Aconitate + H2O (R01325, EC 4.2.1.3). Catalysed by aconitate hydratase: K9N68_00590; aconitate hydratase 2 / 2-methylisocitrate dehydratase: acnB (K9N68_15105). Then: Isocitrate <=> cis-Aconitate + H2O (R01900, EC 4.2.1.3). Catalysed by aconitate hydratase: K9N68_00590; aconitate hydratase 2 / 2-methylisocitrate dehydratase: acnB. Alternatively: Citrate <=> Isocitrate (R01324, EC 4.2.1.3). Catalysed by aconitate hydratase: K9N68_00590; aconitate hydratase 2 / 2-methylisocitrate dehydratase: acnB.
3) Isocitrate => 2-Oxoglutarate. Isocitrate + NADP+ <=> Oxalosuccinate + NADPH + H+ (R01899, EC 1.1.1.42). Catalysed by isocitrate dehydrogenase: K9N68_23605. Then: Oxalosuccinate <=> 2-Oxoglutarate + CO2 (R00268, EC 1.1.1.42). Catalysed by isocitrate dehydrogenase: K9N68_23605. Alternatively: Isocitrate + NADP+ <=> 2-Oxoglutarate + CO2 + NADPH + H+ (R00267, EC 1.1.1.42). Catalysed by isocitrate dehydrogenase: K9N68_23605.

[Leucine biosynthesis, 2-oxoisovalerate => 2-oxoisocaproate (module M00432, complete in this genome)]
1) 3-Methyl-2-oxobutanoic acid + Acetyl-CoA => alpha-Isopropylmalate. alpha-Isopropylmalate + CoA <=> Acetyl-CoA + 3-Methyl-2-oxobutanoic acid + H2O (R01213, EC 2.3.3.13). Catalysed by 2-isopropylmalate synthase: K9N68_27200, cimA (K9N68_31970).
2) alpha-Isopropylmalate => (2R,3S)-3-Isopropylmalate. alpha-Isopropylmalate <=> 2-Isopropylmaleate + H2O (R03968, EC 4.2.1.33). Catalysed by 3-isopropylmalate/(R)-2-methylmalate dehydratase large subunit: leuC (K9N68_28115); 3-isopropylmalate/(R)-2-methylmalate dehydratase small subunit: leuD (K9N68_14145). Then: (2R,3S)-3-Isopropylmalate <=> 2-Isopropylmaleate + H2O (R04001, EC 4.2.1.33). Catalysed by 3-isopropylmalate/(R)-2-methylmalate dehydratase large subunit: leuC; 3-isopropylmalate/(R)-2-methylmalate dehydratase small subunit: leuD.
3) (2R,3S)-3-Isopropylmalate => 4-Methyl-2-oxopentanoate. (2R,3S)-3-Isopropylmalate + NAD+ <=> (2S)-2-Isopropyl-3-oxosuccinate + NADH + H+ (R04426, EC 1.1.1.85). Catalysed by 3-isopropylmalate dehydrogenase: leuB (K9N68_16955). Then: 4-Methyl-2-oxopentanoate + CO2 <=> (2S)-2-Isopropyl-3-oxosuccinate (R01652). Non-enzymatic.

[Ornithine biosynthesis, glutamate => ornithine (module M00028, partly present)]
1) L-Glutamate => N-Acetyl-L-glutamate. Acetyl-CoA + L-Glutamate <=> CoA + N-Acetyl-L-glutamate (R00259, EC 2.3.1.1). Catalysed by amino-acid N-acetyltransferase: K9N68_28060; glutamate N-acetyltransferase / amino-acid N-acetyltransferase: argJ (K9N68_16885).
2) N-Acetyl-L-glutamate => N-Acetyl-L-glutamate 5-phosphate. Reaction R02649. No gene is listed for this step.
3) N-Acetyl-L-glutamate 5-phosphate => N-Acetyl-L-glutamate 5-semialdehyde. N-Acetyl-L-glutamate 5-semialdehyde + Orthophosphate + NADP+ <=> N-Acetyl-L-glutamate 5-phosphate + NADPH + H+ (R03443, EC 1.2.1.38). Catalysed by N-acetyl-gamma-glutamyl-phosphate reductase: argC (K9N68_09435).
4) N-Acetyl-L-glutamate 5-semialdehyde => N-Acetylornithine. Reaction R02283. No gene is listed for this step.
5) N-Acetylornithine => L-Ornithine. N-Acetylornithine + L-Glutamate <=> L-Ornithine + N-Acetyl-L-glutamate (R02282, EC 2.3.1.35). Catalysed by glutamate N-acetyltransferase / amino-acid N-acetyltransferase: argJ.

[Isoleucine biosynthesis, pyruvate => 2-oxobutanoate (module M00535, partly present)]
1) Pyruvate => (R)-2-Methylmalate. Reaction R07399. No gene is listed for this step.
2) (R)-2-Methylmalate => 2-Methylmaleate. (R)-2-Methylmalate <=> 2-Methylmaleate + H2O (R03896, EC 4.2.1.35). Catalysed by 3-isopropylmalate/(R)-2-methylmalate dehydratase large subunit: leuC; 3-isopropylmalate/(R)-2-methylmalate dehydratase small subunit: leuD.
3) 2-Methylmaleate => D-erythro-3-Methylmalate. 2-Methylmaleate + H2O <=> D-erythro-3-Methylmalate (R03898, EC 4.2.1.35). Catalysed by 3-isopropylmalate/(R)-2-methylmalate dehydratase large subunit: leuC; 3-isopropylmalate/(R)-2-methylmalate dehydratase small subunit: leuD.
4) D-erythro-3-Methylmalate => 2-Oxobutanoate. 2-Oxobutanoate + CO2 + NADH + H+ <=> D-erythro-3-Methylmalate + NAD+ (R00994, EC 1.1.1.85). Catalysed by 3-isopropylmalate dehydrogenase: leuB.

[Further reactions]
* 4-Phospho-L-aspartate => L-Aspartate 4-semialdehyde. L-Aspartate 4-semialdehyde + Orthophosphate + NADP+ <=> 4-Phospho-L-aspartate + NADPH + H+ (R02291, EC 1.2.1.11). Catalysed by aspartate-semialdehyde dehydrogenase: K9N68_12175.
* Links 2-Oxoglutarate + L-Phenylalanine and L-Glutamate + Phenylpyruvate. L-Phenylalanine + 2-Oxoglutarate <=> Phenylpyruvate + L-Glutamate (R00694, EC 2.6.1.1). Catalysed by aspartate aminotransferase: K9N68_24835.
* Links 2-Oxoglutarate + L-Tyrosine and L-Glutamate + 3-(4-Hydroxyphenyl)pyruvate. L-Tyrosine + 2-Oxoglutarate <=> 3-(4-Hydroxyphenyl)pyruvate + L-Glutamate (R00734, EC 2.6.1.1). Catalysed by aspartate aminotransferase: K9N68_24835.
* Pyruvate => Acetyl-CoA. Pyruvate + CoA + NAD+ <=> Acetyl-CoA + CO2 + NADH + H+ (R00209, EC 1.2.1.104). Catalysed by pyruvate dehydrogenase E1 component subunit alpha: pdhA (K9N68_03135); pyruvate dehydrogenase E1 component subunit beta: K9N68_16100.
* (S)-2-Acetolactate => (R)-Acetoin. (S)-2-Acetolactate <=> (R)-Acetoin + CO2 (R02948, EC 4.1.1.5). Catalysed by acetolactate decarboxylase: budA (K9N68_12630).
* 3-Methyl-2-oxobutanoic acid => 2-Methylpropanoyl-CoA. 3-Methyl-2-oxobutanoic acid + CoA + NAD+ <=> 2-Methylpropanoyl-CoA + CO2 + NADH + H+ (R01210, EC 1.2.1.25). Catalysed by 2-oxoisovalerate dehydrogenase E1 component: K9N68_31460.
* 2-Oxobutanoate <=> (S)-2-Aminobutanoate. (S)-2-Aminobutanoate + 2-Oxoglutarate <=> 2-Oxobutanoate + L-Glutamate (R10991, EC 2.6.1.42). Catalysed by branched-chain amino acid aminotransferase: K9N68_09550.
* (S)-3-Methyl-2-oxopentanoic acid => (S)-2-Methylbutanoyl-CoA. (S)-3-Methyl-2-oxopentanoic acid + CoA + NAD+ <=> (S)-2-Methylbutanoyl-CoA + CO2 + NADH + H+ (R03171, EC 1.2.1.25). Catalysed by 2-oxoisovalerate dehydrogenase E1 component: K9N68_31460.
* Oxaloacetate <=> L-Aspartate. L-Aspartate + 2-Oxoglutarate <=> Oxaloacetate + L-Glutamate (R00355, EC 2.6.1.1). Catalysed by aspartate aminotransferase: K9N68_24835.
* alpha-Isopropylmalate => (2R,3S)-3-Isopropylmalate. (2R,3S)-3-Isopropylmalate <=> alpha-Isopropylmalate (R10170, EC 4.2.1.33). Catalysed by 3-isopropylmalate/(R)-2-methylmalate dehydratase large subunit: leuC; 3-isopropylmalate/(R)-2-methylmalate dehydratase small subunit: leuD.
* (2R,3S)-3-Isopropylmalate => 4-Methyl-2-oxopentanoate. (2R,3S)-3-Isopropylmalate + NAD+ <=> 4-Methyl-2-oxopentanoate + CO2 + NADH + H+ (R10052, EC 1.1.1.85). Catalysed by 3-isopropylmalate dehydrogenase: leuB.
* 4-Methyl-2-oxopentanoate <=> L-Leucine. L-Leucine + 2-Oxoglutarate <=> 4-Methyl-2-oxopentanoate + L-Glutamate (R01090, EC 2.6.1.42). Catalysed by branched-chain amino acid aminotransferase: K9N68_09550.
* 4-Methyl-2-oxopentanoate => 3-Methylbutanoyl-CoA. 4-Methyl-2-oxopentanoate + CoA + NAD+ <=> 3-Methylbutanoyl-CoA + CO2 + NADH + H+ (R01651, EC 1.2.1.25). Catalysed by 2-oxoisovalerate dehydrogenase E1 component: K9N68_31460.
* L-Alanine <=> Pyruvate. L-Alanine + Glyoxylate <=> Pyruvate + Glycine (R00369, EC 2.6.1.44). Catalysed by alanine-glyoxylate transaminase / serine-glyoxylate transaminase / serine-pyruvate transaminase: K9N68_25645.
* 2-(2'-Methylthio)ethylmalic acid <=> 3-(2'-Methylthio)ethylmalic acid (R08620, EC 4.2.1.170). Catalysed by 3-isopropylmalate/(R)-2-methylmalate dehydratase large subunit: leuC.
* Links 2-Oxo-5-methylthiopentanoic acid and Homomethionine. 2-Oxo-5-methylthiopentanoic acid + L-Amino acid <=> Homomethionine + 2-Oxo acid (R08622, EC 2.6.1.-). Catalysed by branched-chain amino acid aminotransferase: K9N68_09550.
* 2-(3'-Methylthio)propylmalic acid <=> 3-(3'-Methylthio)propylmalic acid (R08624, EC 4.2.1.170). Catalysed by 3-isopropylmalate/(R)-2-methylmalate dehydratase large subunit: leuC.
* Links 2-Oxo-6-methylthiohexanoic acid and Dihomomethionine. 2-Oxo-6-methylthiohexanoic acid + L-Amino acid <=> Dihomomethionine + 2-Oxo acid (R08626, EC 2.6.1.-). Catalysed by branched-chain amino acid aminotransferase: K9N68_09550.
* 2-(4'-Methylthio)butylmalic acid <=> 3-(4'-Methylthio)butylmalic acid (R08628, EC 4.2.1.170). Catalysed by 3-isopropylmalate/(R)-2-methylmalate dehydratase large subunit: leuC.
* 2-(5'-Methylthio)pentylmalic acid <=> 3-(5'-Methylthio)pentylmalic acid (R08634, EC 4.2.1.170). Catalysed by 3-isopropylmalate/(R)-2-methylmalate dehydratase large subunit: leuC.
* 2-(6'-Methylthio)hexylmalic acid <=> 3-(6'-Methylthio)hexylmalic acid (R08641, EC 4.2.1.170). Catalysed by 3-isopropylmalate/(R)-2-methylmalate dehydratase large subunit: leuC.
* 2-(7'-Methylthio)heptylmalic acid <=> 3-(7'-Methylthio)heptylmalic acid (R08645, EC 4.2.1.170). Catalysed by 3-isopropylmalate/(R)-2-methylmalate dehydratase large subunit: leuC.

[Modules complete in this genome]
* Valine/isoleucine biosynthesis, pyruvate => valine / 2-oxobutanoate => isoleucine (M00019)
* Citrate cycle, first carbon oxidation, oxaloacetate => 2-oxoglutarate (M00010)
* Leucine biosynthesis, 2-oxoisovalerate => 2-oxoisocaproate (M00432)
